Genome-scale model of Yarrowia lipolytica W29 (Wheeldon-Lab/iyali26_gem): Nicotinate and nicotinamide metabolism
Organism: Yarrowia lipolytica
19 reactions and 15 genes.

1. NAD kinase, EC 2.7.1.23
   NAD + ATP → H+_p+1 + NADP(+) + ADP  (cytoplasm)
   Genes: YALI1_E28545g or YALI1_E32908g

2. NAPRtase, EC 2.4.2.11
   6 H+_p+1 + PRPP + nicotinate → diphosphate + nicotinate D-ribonucleotide  (cytoplasm)
   Genes: YALI1_B00214g

3. nicotinate-nucleotide adenylyltransferase, EC 2.7.7.1
   H+_p+1 + ATP + nicotinate D-ribonucleotide → diphosphate + deamido-NAD(+)  (cytoplasm)
   Genes: YALI1_E30400g

4. NAD synthase, EC 6.3.5.1
   H2O + L-glutamine + ATP + deamido-NAD(+) → H+_p+1 + L-glutamate + AMP + NAD + diphosphate  (cytoplasm)
   Genes: YALI1_A21156g

5. nicotinamide N-methyltransferase, EC 2.1.1.1
   S-adenosyl-L-methionine + nicotinamide + H+_p+1 → S-adenosyl-L-homocysteine + 1-methylnicotinamide  (cytoplasm)
   Genes: YALI1_A09408g

6. nicotinamide-nucleotide adenylyltransferase, EC 2.7.7.18
   H+_p+1 + ATP + NMN → NAD + diphosphate  (cytoplasm)
   Genes: YALI1_E30400g

7. nicotinate-nucleotide diphosphorylase (carboxylating), EC 2.4.2.19
   7 H+_p+1 + PRPP + quinolinate → CO2 + diphosphate + nicotinate D-ribonucleotide  (cytoplasm)
   Genes: COBRAProtein539

8. nucleotidase (nicotinate D-ribonucleotide), EC 3.1.3.5
   H2O + nicotinate D-ribonucleotide → phosphate + nicotinate D-ribonucleoside  (cytoplasm)
   Genes: COBRAProtein871 or YALI1_C27229g

9. purine-nucleoside phosphorylase (nicotinate), EC 2.4.2.1
   phosphate + nicotinate D-ribonucleoside ⇌ H+_p+1 + nicotinate + alpha-D-ribose 1-phosphate  (cytoplasm)
   Genes: YALI1_F37714g

10. nucleotidase (NMN), EC 3.1.3.5
   H2O + NMN + H+_p+1 → phosphate + nicotinamide ribose  (cytoplasm)
   Genes: COBRAProtein871 or YALI1_C27229g

11. purine-nucleoside phosphorylase, EC 2.4.2.1
   phosphate + nicotinamide ribose → H+_p+1 + nicotinamide + alpha-D-ribose 1-phosphate  (cytoplasm)
   Genes: YALI1_F05220g and YALI1_F37714g and YALI1_B17871g

12. nicotinamidase, EC 3.5.1.19
   H2O + nicotinamide → ammonium + nicotinate  (cytoplasm)
   Genes: YALI1_A22129g

13. ribosylnicotinamide kinase, EC 2.7.1.22
   ATP + nicotinamide ribose → H+_p+1 + ADP + NMN  (cytoplasm)
   Genes: YALI1_B19348g

14. nicotinate riboside kinase, EC 2.7.1.22
   ATP + nicotinate D-ribonucleoside → H+_p+1 + ADP + nicotinate D-ribonucleotide  (cytoplasm)
   Genes: YALI1_B19348g

15. NAD kinase, EC 2.7.1.23
   NAD + ATP → H+_p+1 + NADP(+) + ADP  (mitochondria)
   Genes: YALI1_E28545g or YALI1_E32908g or YALI1_E21312g

16. NAPRtase, EC 2.4.2.11
   4 H+_p+1 + nicotinate + PRPP → diphosphate + nicotinic acid D-ribonucleotide  (mitochondria)
   Genes: YALI1_B00214g

17. nicotinate-nucleotide diphosphorylase (carboxylating), EC 2.4.2.19
   5 H+_p+1 + PRPP + quinolinate → CO2 + diphosphate + nicotinic acid D-ribonucleotide  (mitochondria)
   Genes: COBRAProtein539

18. NADH kinase, EC 2.7.1.86
   NADH + ATP → H+_p+1 + NADPH + ADP  (cytoplasm)
   Genes: YALI1_E28545g or YALI1_E32908g

19. NADH kinase mitochondrial, EC 2.7.1.86
   NADH + ATP → H+_p+1 + NADPH + ADP  (mitochondria)
   Genes: YALI1_E28545g or YALI1_E32908g or YALI1_E21312g